29380.14 (emmamglass/ProbioticsAndWomensHealth): Fatty acid biosynthesis
Organism: Staphylococcus caprae
43 reactions and 19 genes.
The model file names no subsystems; reactions are grouped by the subsystem or pathway that their identifiers have in BiGG, VMH, KEGG or MetaCyc, so a group may be only a fragment of its pathway.
The model names genes by KEGG entries, such as scar:DWB96_06695. These are probably homologs, not this organism's own genes.

1. ACCOACr (rxn38011_c), EC 6.4.1.2
   Acetyl-CoA + ATP + H2CO3 => Malonyl-CoA + ADP + Phosphate + H+  (cytosol)
   Genes: scar:DWB96_06695 or scar:DWB96_06700 or scar:DWB96_05890 or scar:DWB96_06305 or scar:DWB96_05895 or scar:DWB96_06300

2. FabD (rxn30156_c), EC 2.3.1.39, 2.3.1.85, 2.3.1.86
   H+ + Malonyl-CoA + ACP <=> CoA + Malonyl-acyl-carrierprotein-  (cytosol)
   Genes: scar:DWB96_08235

3. 3-oxo-hexanoyl-[acyl-carrier protein] synthase (rxn38482_c), EC 2.3.1.179, 2.3.1.180, 2.3.1.41
   Butyryl-ACP + Malonyl-acyl-carrierprotein- <=> 3-Oxohexanoyl-[acp] + ACP + CO2  (cytosol)
   Genes: scar:DWB96_09690

4. 3-Hydroxyhexanoyl-[Acyl-Carrier Protein] Reductase (rxn38484_c), EC 1.1.1.100, 2.3.1.85, 2.3.1.86
   D-3-Hydroxyhexanoyl-[acp] + NADP <=> NADPH + 3-Oxohexanoyl-[acp]  (cytosol)
   Genes: scar:DWB96_07985 or tam:Theam_0393 or scar:DWB96_11735 or scar:DWB96_08230 or gfo:GFO_1767 or bsm:BSM4216_1545

5. 3-oxoacyl-[acyl-carrier-protein] synthase (rxn31276_c), EC 2.3.1.179, 2.3.1.180, 2.3.1.41
   Myristoyl-ACP + Malonyl-acyl-carrierprotein- <=> 3-oxohexadecanoyl-acp + CO2 + ACP  (cytosol)
   Genes: scar:DWB96_09690

6. (3R)-3-Hydroxypalmitoyl-[acyl-carrier-protein]:NADP+ oxidoreductase (rxn31257_c), EC 1.1.1.100, 2.3.1.85, 2.3.1.86
   R-3-hydroxypalmitoyl-acyl-carrierprotein- + NADP + 2 H+ <=> NADPH + 3-oxohexadecanoyl-acp  (cytosol)
   Genes: scar:DWB96_07985 or tam:Theam_0393 or scar:DWB96_11735 or scar:DWB96_08230 or gfo:GFO_1767 or bsm:BSM4216_1545

7. 3-oxo-decanoyl-[acyl-carrier protein] synthase (rxn38486_c), EC 2.3.1.179, 2.3.1.180, 2.3.1.41
   Octanoyl-ACP + Malonyl-acyl-carrierprotein- <=> 3-oxodecanoyl-acp + CO2 + ACP  (cytosol)
   Genes: scar:DWB96_09690

8. (3R)-3-Hydroxydecanoyl-[acyl-carrier-protein]:NADP+ oxidoreductase (rxn31255_c), EC 1.1.1.100, 2.3.1.85, 2.3.1.86
   (R)-3-Hydroxydecanoyl-[acyl-carrier protein] + NADP <=> NADPH + H+ + 3-oxodecanoyl-acp  (cytosol)
   Genes: scar:DWB96_07985 or tam:Theam_0393 or scar:DWB96_11735 or scar:DWB96_08230 or gfo:GFO_1767 or bsm:BSM4216_1545

9. Beta-Ketoacyl-Acp Synthetase (rxn38490_c), EC 2.3.1.179, 2.3.1.180, 2.3.1.41
   Dodecanoyl-ACP + Malonyl-acyl-carrierprotein- <=> 3-oxotetradecanoyl-acp + CO2 + ACP  (cytosol)
   Genes: scar:DWB96_09690

10. 3-Oxo-Meristoyl-[Acyl-Carrier Protein] Reductase (rxn38492_c), EC 1.1.1.100, 2.3.1.85, 2.3.1.86
   HMA + NADP <=> NADPH + 3-oxotetradecanoyl-acp  (cytosol)
   Genes: scar:DWB96_07985 or tam:Theam_0393 or scar:DWB96_11735 or scar:DWB96_08230 or gfo:GFO_1767 or bsm:BSM4216_1545

11. 3-oxo-octanoyl-[acyl-carrier protein] synthase (rxn38485_c), EC 2.3.1.179, 2.3.1.180, 2.3.1.41
   Hexanoyl-ACP + H+ + Malonyl-acyl-carrierprotein- <=> 3-oxooctanoyl-acp + CO2 + ACP  (cytosol)
   Genes: scar:DWB96_09690

12. (3R)-3-Hydroxyoctanoyl-[acyl-carrier-protein]:NADP+ oxidoreductase (rxn31256_c), EC 1.1.1.100, 2.3.1.85, 2.3.1.86
   (R)-3-Hydroxyoctanoyl-[acyl-carrier protein] + NADP <=> NADPH + H+ + 3-oxooctanoyl-acp  (cytosol)
   Genes: scar:DWB96_07985 or tam:Theam_0393 or scar:DWB96_11735 or scar:DWB96_08230 or gfo:GFO_1767 or bsm:BSM4216_1545

13. Acetoacetyl-[Acyl-Carrier Protein] Synthase (rxn37965_c), EC 2.3.1.179, 2.3.1.180, 2.3.1.41
   Acetyl-ACP + Malonyl-acyl-carrierprotein- <=> Acetoacetyl-ACP + CO2 + ACP  (cytosol)
   Genes: scar:DWB96_09690

14. (3R)-3-Hydroxybutanoyl-[acyl-carrier protein]:NADP+ oxidoreductase (rxn31254_c), EC 1.1.1.100, 2.3.1.85, 2.3.1.86
   (R)-3-Hydroxybutanoyl-[acyl-carrier protein] + NADP <=> NADPH + Acetoacetyl-ACP  (cytosol)
   Genes: scar:DWB96_07985 or tam:Theam_0393 or scar:DWB96_11735 or scar:DWB96_08230 or gfo:GFO_1767 or bsm:BSM4216_1545

15. 3-oxo-dodecanoyl-[acyl-carrier protein] synthase (rxn38487_c), EC 2.3.1.179, 2.3.1.180, 2.3.1.41
   Decanoyl-ACP + Malonyl-acyl-carrierprotein- <=> 3-oxododecanoyl-acp + CO2 + ACP  (cytosol)
   Genes: scar:DWB96_09690

16. 3-Oxo-Dodecanoyl-[Acyl-Carrier Protein] Reductase (rxn38489_c), EC 1.1.1.100, 2.3.1.85, 2.3.1.86
   D-3-Hydroxydodecanoyl-[acp] + NADP <=> NADPH + 3-oxododecanoyl-acp  (cytosol)
   Genes: scar:DWB96_07985 or tam:Theam_0393 or scar:DWB96_11735 or scar:DWB96_08230 or gfo:GFO_1767 or bsm:BSM4216_1545

17. 3-Oxoacyl-[Acyl-Carrier-Protein] Synthase Homolog (rxn30096_c), EC 2.3.1.-, 2.3.1.179, 2.3.1.41
   hexadecanoyl-acp + H+ + Malonyl-acyl-carrierprotein- <=> 3-Oxostearoyl-[acp] + CO2 + ACP  (cytosol)
   Genes: scar:DWB96_09690

18. Fatty-Acyl-Acp Hydrolase (N-C8:0) (rxn34727_c), EC 3.1.2.-, 3.1.2.14
   H2O + Octanoyl-ACP <=> octanoate + H+ + ACP  (cytosol)
   Genes: lfb:C1X05_14395

19. Fatty-Acyl-Acp Hydrolase (N-C10:0) (rxn34719_c), EC 3.1.2.-, 3.1.2.14
   H2O + Decanoyl-ACP <=> Decanoate + H+ + ACP  (cytosol)
   Genes: lfb:C1X05_14395

20. 3.1.2.21-RXN (rxn37968_c), EC 3.1.2.14
   H2O + Dodecanoyl-ACP <=> ddca + H+ + ACP  (cytosol)
   Genes: lfb:C1X05_14395

21. Oleoyl-[Acyl-Carrier-Protein] Hydrolase (rxn31328_c), EC 2.3.1.85, 3.1.2.14
   H2O + hexadecanoyl-acp <=> Palmitate + ACP  (cytosol)

22. Acyl-Coenzyme A Ligase (rxn37337_c), EC 6.2.1.3
   Palmitate + ATP + CoA => Palmitoyl-CoA + PPi + AMP + H+  (cytosol)
   Genes: bgm:CAL15_20670 or scar:DWB96_11660

23. C-acyltransferase(decarboxylating, oxoacyl- and enoyl-reducing) (rxn31275_c), EC 1.3.1.9, 2.3.1.86
   NAD + Myristoyl-ACP <=> (2E)-Tetradecenoyl-[acp] + NADH + 2 H+  (cytosol)
   Genes: scar:DWB96_09590

24. C-acyltransferase(decarboxylating, oxoacyl- and enoyl-reducing and (rxn30116_c), EC 1.3.1.10, 2.3.1.85
   NADP + Myristoyl-ACP <=> NADPH + 2 H+ + (2E)-Tetradecenoyl-[acp]  (cytosol)
   Genes: scar:DWB96_09590

25. Fatty-Acid Synthase (rxn31326_c), EC 2.3.1.85, 2.3.1.86, 4.2.1.59
   HMA <=> H2O + (2E)-Tetradecenoyl-[acp]  (cytosol)
   Genes: scar:DWB96_04180

26. Fatty-Acid Synthase (rxn31323_c), EC 2.3.1.85, 2.3.1.86, 4.2.1.58
   (R)-3-Hydroxyoctanoyl-[acyl-carrier protein] <=> H2O + (2E)-Octenoyl-[acp]  (cytosol)
   Genes: scar:DWB96_04180

27. Enoyl-[Acyl-Carrier-Protein] Reductase (Nadph) (N-C8:0) (rxn34718_c), EC 1.3.1.10, 1.3.1.39, 2.3.1.85
   (2E)-Octenoyl-[acp] + NADPH + H+ <=> NADP + Octanoyl-ACP  (cytosol)
   Genes: scar:DWB96_09590

28. Trans Oct-2-Enoyl-[Acp] Reductase (rxn25746_c), EC 1.3.1.9, 2.3.1.86
   NAD + Octanoyl-ACP <=> NADH + H+ + (2E)-Octenoyl-[acp]  (cytosol)
   Genes: scar:DWB96_09590

29. Fatty-Acid Synthase (rxn31322_c), EC 2.3.1.85, 2.3.1.86, 4.2.1.58
   D-3-Hydroxyhexanoyl-[acp] <=> H2O + (2E)-Hexenoyl-[acp]  (cytosol)
   Genes: scar:DWB96_04180

30. Enoyl-[Acyl-Carrier-Protein] Reductase (Nadph) (N-C6:0) (rxn34717_c), EC 1.3.1.10, 1.3.1.39, 2.3.1.85
   (2E)-Hexenoyl-[acp] + NADPH + H+ <=> NADP + Hexanoyl-ACP  (cytosol)
   Genes: scar:DWB96_09590

31. Trans Hex-2-Enoyl-[Acp]-Reductase (rxn25745_c), EC 1.3.1.9, 2.3.1.86
   NAD + Hexanoyl-ACP <=> NADH + H+ + (2E)-Hexenoyl-[acp]  (cytosol)
   Genes: scar:DWB96_09590

32. Fatty-Acid Synthase (rxn31324_c), EC 2.3.1.85, 2.3.1.86, 4.2.1.58
   (R)-3-Hydroxydecanoyl-[acyl-carrier protein] <=> H2O + H+ + (2E)-Decenoyl-[acp]  (cytosol)
   Genes: scar:DWB96_04180

33. 2enoyl-acp reductase (c10:0) (rxn31272_c), EC 1.3.1.9, 2.3.1.86
   NAD + Decanoyl-ACP <=> (2E)-Decenoyl-[acp] + NADH + 2 H+  (cytosol)
   Genes: scar:DWB96_09590

34. Enoyl-[Acyl-Carrier-Protein] Reductase (Nadph) (N-C10:0) (rxn34709_c), EC 1.3.1.10, 2.3.1.85
   NADPH + 2 H+ + (2E)-Decenoyl-[acp] <=> NADP + Decanoyl-ACP  (cytosol)
   Genes: scar:DWB96_09590

35. Crotonoyl-[Acyl-Carrier-Protein] Hydratase (rxn31321_c), EC 4.2.1.58
   (R)-3-Hydroxybutanoyl-[acyl-carrier protein] <=> H2O + But-2-enoyl-[acyl-carrier protein]  (cytosol)
   Genes: scar:DWB96_04180

36. 2enoyl-acp reductase (c4:0) (rxn31253_c), EC 1.3.1.9, 2.3.1.86
   NAD + Butyryl-ACP <=> But-2-enoyl-[acyl-carrier protein] + NADH + 2 H+  (cytosol)
   Genes: scar:DWB96_09590

37. Enoyl-[Acyl-Carrier-Protein] Reductase (Nadph) (N-C4:0) (rxn34716_c), EC 1.3.1.10
   NADPH + 2 H+ + But-2-enoyl-[acyl-carrier protein] <=> NADP + Butyryl-ACP  (cytosol)
   Genes: scar:DWB96_09590

38. Fatty-Acid Synthase (rxn31325_c), EC 2.3.1.85, 2.3.1.86, 4.2.1.58
   D-3-Hydroxydodecanoyl-[acp] <=> H2O + (2E)-Dodecenoyl-[acp]  (cytosol)
   Genes: scar:DWB96_04180

39. Trans Dodec-2-Enoyl-[Acp] Reductase (rxn25749_c), EC 1.3.1.9, 2.3.1.86
   NAD + Dodecanoyl-ACP <=> (2E)-Dodecenoyl-[acp] + NADH + 2 H+  (cytosol)
   Genes: scar:DWB96_09590

40. Enoyl-[Acyl-Carrier-Protein] Reductase (Nadph) (N-C12:0) (rxn34710_c), EC 1.3.1.10, 1.3.1.39, 2.3.1.85
   NADPH + 2 H+ + (2E)-Dodecenoyl-[acp] <=> NADP + Dodecanoyl-ACP  (cytosol)
   Genes: scar:DWB96_09590

41. Fatty-Acid Synthase (rxn31327_c), EC 2.3.1.85, 2.3.1.86, 4.2.1.61
   2 H+ + R-3-hydroxypalmitoyl-acyl-carrierprotein- <=> H2O + (2E)-Hexadecenoyl-[acp]  (cytosol)
   Genes: scar:DWB96_04180

42. Hexadecanoyl-[Acyl-Carrier Protein:Malonyl-Coa (rxn31887_c), EC 1.3.1.10, 2.3.1.85
   (2E)-Hexadecenoyl-[acp] + NADPH + H+ <=> NADP + hexadecanoyl-acp  (cytosol)
   Genes: scar:DWB96_09590

43. 2enoyl-acp reductase (c16:0) (rxn31277_c), EC 1.3.1.9, 2.3.1.86
   NAD + hexadecanoyl-acp <=> NADH + H+ + (2E)-Hexadecenoyl-[acp]  (cytosol)
   Genes: scar:DWB96_09590

Genes: scar:DWB96_06695, scar:DWB96_06700, scar:DWB96_05890, scar:DWB96_06305, scar:DWB96_05895, scar:DWB96_06300, scar:DWB96_09690, scar:DWB96_09590, scar:DWB96_07985, tam:Theam_0393, scar:DWB96_11735, scar:DWB96_08230, gfo:GFO_1767, bsm:BSM4216_1545, scar:DWB96_04180, lfb:C1X05_14395, bgm:CAL15_20670, scar:DWB96_11660, scar:DWB96_08235